C_beijerinckii_13821 (DriesClose/Validation-PaRMMoSaHN): putrescine degradation V
Organism: an organism or community that the file does not name
3 reactions and 3 genes.

reaction | equation | compartment | EC | gene rule | PMID
rxn00653_c0: 3-aminopropanal:NAD+ oxidoreductase | 2 H+ + NADH + beta-Alanine <-> H2O + NAD + 3-Aminopropanal | cytosol | 1.2.1.3, 1.1.1.70 | EGBHEG_04120 or EGBHEG_26430 or EGBHEG_26450 | -
rxn01851_c0: 4-aminobutanal:NAD+ 1-oxidoreductase | H2O + NAD + 4-Aminobutanal -> 2 H+ + NADH + GABA | cytosol | 1.2.1.3, 1.1.1.70 | EGBHEG_04120 or EGBHEG_26430 or EGBHEG_26450 | -
rxn13788_c0: 1-pyrroline dehydrogenase | 2 H2O + NAD + 1-Pyrroline -> 2 H+ + NADH + GABA | cytosol | 1.2.1.19, 1.5.1.35 | EGBHEG_04120 or EGBHEG_26430 or EGBHEG_26450 | -

Genes: EGBHEG_04120, EGBHEG_26430, EGBHEG_26450